task3_part1 (Omid-SH/COBRA-toolbox): Anaplerotic Reactions
Organism: an organism or community that the file does not name
8 reactions.
The model file names no subsystems; reactions are grouped by the subsystem or pathway that their identifiers have in BiGG, VMH, KEGG or MetaCyc, so a group may be only a fragment of its pathway.

1. Isocitrate lyase (ICL), EC 4.1.3.1
   Isocitrate → Glyoxylate + Succinate  (cytosol) Closed in the default model.

2. Malate synthase (MALS), EC 2.3.3.9
   Acetyl-CoA + Glyoxylate + H2O → CoA + H+ + mal-L  (cytosol) Closed in the default model.

3. Malic enzyme (NAD) (ME1), EC 1.1.1.38, 1.1.1.39
   mal-L + NAD+ → CO2 + NADH + Pyruvate  (cytosol)

4. Malic enzyme (NADP) (ME2), EC 1.1.1.40
   mal-L + NADP+ → CO2 + NADPH + Pyruvate  (cytosol)

5. Inorganic diphosphatase (PPA), EC 3.6.1.1
   H2O + Diphosphate → H+ + 2 Phosphate  (cytosol)

6. Inorganic triphosphatase (PPA2), EC 3.6.1.25
   H2O + Inorganic triphosphate → H+ + Phosphate + Diphosphate  (cytosol)

7. Phosphoenolpyruvate carboxylase (PPC), EC 4.1.1.31
   CO2 + H2O + Phosphoenolpyruvate → H+ + Oxaloacetate + Phosphate  (cytosol)

8. Phosphoenolpyruvate carboxykinase (PPCK), EC 4.1.1.49
   ATP C10H12N5O13P3 + Oxaloacetate → ADP C10H12N5O10P2 + CO2 + Phosphoenolpyruvate  (cytosol)